One subsystem of tarmodel2 (hongzhonglu/AlphaGEM), a genome-scale metabolic model of an organism or community that the file does not name: 12 reactions and 10 genes.

- 5,10-methylenetetrahydrofolate + H+ + NADPH -> 5-methyltetrahydrofolate + NADP(+) in the cytosol. 5,10-methylenetetrahydrofolate reductase (NADPH) (EC 1.5.1.20), encoded by Q5AEI0 or Q5A5S8. PMID 21623372. KEGG R01224; MetaNetX MNXR101752. model.S(601,63) curated (PR #222)
- 5,10-methylenetetrahydrofolate + NADP(+) <-> 5,10-methenyl-THF + NADPH in the cytosol. methylenetetrahydrofolate dehydrogenase (NADP) (EC 1.5.1.5, 3.5.4.9, 6.3.4.3), encoded by Q59SM8 or Q59SM8 or A0A1D8PRL4. KEGG R01220; MetaNetX MNXR101749.
- 5,10-methenyl-THF + H2O <-> 10-formyl-THF + H+ in the cytosol. methenyltetrahydrofolate cyclohydrolase (EC 1.5.1.5, 3.5.4.9, 6.3.4.3), encoded by Q59SM8 or Q59SM8 or A0A1D8PRL4. KEGG R01655; MetaNetX MNXR101748.
- 5-formyltetrahydrofolic acid + ATP -> 5,10-methenyl-THF + ADP + phosphate in the cytosol. 5-formethyltetrahydrofolate cyclo-ligase (EC 6.3.3.2), encoded by Q59TA8. KEGG R02301; MetaNetX MNXR99668.
- ATP + formate + THF -> 10-formyl-THF + ADP + phosphate in the cytosol. formate-tetrahydrofolate ligase (EC 1.5.1.5, 3.5.4.9, 6.3.4.3), encoded by Q59SM8 or Q59SM8 or A0A1D8PRL4. PMID 10871621, 1916088, 8852837. KEGG R00943; MetaNetX MNXR99672.
- ATP + formate + THF <-> 10-formyl-THF + ADP + phosphate in the mitochondrion. formate-tetrahydrofolate ligase (EC 1.5.1.5, 3.5.4.9, 6.3.4.3), encoded by Q59SM8 or A0A1D8PRL4. PMID 10871621, 1916088, 8852837. KEGG R00943; MetaNetX MNXR99672.
- 5,10-methenyl-THF + H2O <-> 10-formyl-THF + H+ in the mitochondrion. methenyltetrahydrifikate cyclohydrolase (EC 1.5.1.5, 3.5.4.9, 6.3.4.3), encoded by Q59SM8 or A0A1D8PRL4. KEGG R01655; MetaNetX MNXR101748.
- 5,10-methylenetetrahydrofolate + NAD -> 5,10-methenyl-THF + NADH in the cytosol. methylenetetrahydrofolate dehydrogenase (NAD) (EC 1.5.1.15), encoded by A0A1D8PM44. KEGG R01218; MetaNetX MNXR101750.
- 5,10-methylenetetrahydrofolate + NADP(+) <-> 5,10-methenyl-THF + NADPH in the mitochondrion. methylenetetrahydrofolate dehydrogenase (NADP) (EC 1.5.1.5, 3.5.4.9, 6.3.4.3), encoded by Q59SM8 or A0A1D8PRL4. PMID 10871621, 1916088, 8852837. KEGG R01220; MetaNetX MNXR101749.
- 5,10-methenyl-THF + H2O -> 5-formyltetrahydrofolic acid + H+ in the mitochondrion. tetrahydrofolate aminomethyltransferase (EC 1.4.4.2, 1.8.1.4, 2.1.2.10), encoded by Q5AKX1 and A0A1D8PPW9 and Q59RQ6 and A0A1D8PE97. KEGG R02300; MetaNetX MNXR99614.
- 5-formyltetrahydrofolic acid + ATP -> 5,10-methenyl-THF + ADP + phosphate in the mitochondrion. 5-formethyltetrahydrofolate cyclo-ligase, encoded by Q59TA8. KEGG R02301; MetaNetX MNXR99668.
- 5-formyltetrahydrofolic acid + ATP + H2O -> 10-formyl-THF + ADP + H+ + phosphate in the cytosol. 5-formyltetrahydrofolate:10-formyltetrahydrofolate isomerase, encoded by Q59TA8. MetaNetX MNXR99671.

Genes: Q5AEI0, Q5A5S8, Q59TA8, Q59SM8, A0A1D8PRL4, A0A1D8PM44, Q5AKX1, A0A1D8PPW9, Q59RQ6, A0A1D8PE97

Subsystem: One carbon pool by folate